Organism: Oxalobacter formigenes HOxBLS
Category: Metabolite Pathway / Metabolic
Propagated by homology from SMP0000958

Summary
The metabolism of starch and sucrose begins with D-fructose interacting with a D-glucose in a reversible reaction through a maltodextrin glucosidase resulting in a water molecule and a sucrose. D-fructose is phosphorylated through an ATP driven fructokinase resulting in the release of an ADP, a hydrogen ion and a Beta-D-fructofuranose 6-phosphate. This compound can also be introduced into the cytoplasm through either a mannose PTS permease or a hexose-6-phosphate:phosphate antiporter. The Beta-D-fructofuranose 6-phosphate is isomerized through a phosphoglucose isomerase resulting in a Beta-D-glucose 6-phosphate. This compound can also be incorporated by glucose PTS permease or a hexose-6-phosphate:phosphate antiporter. The beta-D-glucose 6 phosphate can also be produced by a D-glucose being phosphorylated by an ATP-driven glucokinase resulting in a ADP, a hydrogen ion and a Beta-D-glucose 6 phosphate. The beta-D-glucose can produce alpha-D-glucose-1-phosphate by two methods: 1.-Beta-D-glucose is isomerized into an alpha-D-Glucose 6-phosphate and then interacts in a reversible reaction through a phosphoglucomutase-1 resulting in a alpha-D-glucose-1-phosphate. 2.-Beta-D-glucose interacts with a putative beta-phosphoglucomutase resulting in a Beta-D-glucose 1-phosphate. Beta-D-glucose 1-phosphate can be incorporated into the cytoplasm through a glucose PTS permease. This compound is then isomerized into a Alpha-D-glucose-1-phosphate The beta-D-glucose can cycle back into a D-fructose by first interacting with D-fructose in a reversible reaction through a Polypeptide: predicted glucosyltransferase resulting in the release of a phosphate and a sucrose. The sucrose then interacts in a reversible reaction with a water molecule through a maltodextrin glucosidase resulting in a D-glucose and a D-fructose. Alpha-D-glucose-1-phosphate can produce glycogen in by two different sets of reactions: 1.-Alpha-D-glucose-1-phosphate interacts with a hydrogen ion and an ATP through a glucose-1-phosphate adenylyltransferase resulting in a pyrophosphate and an ADP-glucose. The ADP-glucose then interacts with an amylose through a glycogen synthase resulting in the release of an ADP and an Amylose. The amylose then interacts with 1,4-α-glucan branching enzyme resulting in glycogen 2.- Alpha-D-glucose-1-phosphate interacts with amylose through a maltodextrin phosphorylase resulting in a phosphate and a glycogen. Alpha-D-glucose-1-phosphate can also interacts with UDP-galactose through a galactose-1-phosphate uridylyltransferase resulting in a galactose 1-phosphate and a Uridine diphosphate glucose. The UDP-glucose then interacts with an alpha-D-glucose 6-phosphate through a trehalose-6-phosphate synthase resulting in a uridine 5'-diphosphate, a hydrogen ion and a Trehalose 6- phosphate. The latter compound can also be incorporated into the cytoplasm through a trehalose PTS permease. Trehalose interacts with a water molecule through a trehalose-6-phosphate phosphatase resulting in the release of a phosphate and an alpha,alpha-trehalose.The alpha,alpha-trehalose can also be obtained from glycogen being metabolized through a glycogen debranching enzyme resulting in a the alpha, alpha-trehalose. This compound ca then be hydrated through a cytoplasmic trehalase resulting in the release of an alpha-D-glucose and a beta-d-glucose. Alpha-D-glucose-1-phosphate can be metabolized to produce dTDP-Beta-L-rhamnose. This happens by Alpha-D-glucose-1-phosphate reacting with a dTTP and a hydrogen ion through a dTDP-glucose pyrophosphorylase resulting in the release of a pyrophosphate and a dTDP-alpha-D-glucose. This coumpound in turn reacts with a dTDP-glucose 4,6-dehydratase resulting in the release of a water molecule and a dTDP-4-dehydro-6-deoxy-alpha-D-glucopyranose. The latter compound reacts with a dTDP-4-dehydrorhamnose 3,5-epimerase resulting in the release of a dTDP-4-dehydro-beta-L-rhamnose. This compound in turn gets metabolized by a NADPH dependent dTDP-4-dehydrorhamnose reductase resulting in a release of a NADP and a dTDP-beta-L-rhamnose Glycogen is then metabolized by reacting with a phosphate through a glycogen phosphorylase resulting in a alpha-D-glucose-1-phosphate and a dextrin. The dextrin is then hydrated through a glycogen phosphorylase-limit dextrin α-1,6-glucohydrolase resulting in the release of a debranched limit dextrin and a maltotetraose. This compound can also be incorporated into the cytoplasm through a maltose ABC transporter. The maltotetraose interacts with a phosphate through a maltodextrin phosphorylase releasing a alpha-D-glucose-1-phosphate and a maltotriose. The maltotriose can also be incorporated through a maltose ABC transporter. The maltotriose can then interact with water through a maltodextrin glucosidase resulting in a D-glucose and a D-maltose. D-maltose can also be incorporated through a maltose ABC transporter The D-maltose can then interact with a maltotriose through a amylomaltase resulting in a maltotetraose and a D-glucose. The D-glucose is then phosphorylated through an ATP driven glucokinase resulting in a hydrogen ion, an ADP and a Beta-D-glucose 6-phosphate

Pathway: Starch and Sucrose Metabolism (SMP0447965)